Ubiquinone and other terpenoid-quinone biosynthesis in Acholeplasma laidlawii PG-8A
Subsystem of KBase model GCF_000018785.1, a genome-scale metabolic model of Acholeplasma laidlawii PG-8A. It holds 12 reactions and 1 gene.
The model file names no subsystems; reactions are grouped by the subsystem or pathway that their identifiers have in BiGG, VMH, KEGG or MetaCyc, so a group may be only a fragment of its pathway.

1. L-Tyrosine:2-oxoglutarate aminotransferase, EC 2.6.1.1, 2.6.1.5, 2.6.1.57
   2-Oxoglutarate + L-Tyrosine ⇌ L-Glutamate + p-hydroxyphenylpyruvate  (cytosol)
   Genes: ACL_RS00115 or ACL_RS00115

2. (1R,6R)-6-hydroxy-2-succinylcyclohexa-2,4-diene-1-carboxylate hydrolyase (2-succinylbenzoate-forming), EC 4.2.1.113
   SHCHC → H2O + Succinylbenzoate  (cytosol)

3. O-Succinylbenzoate:CoA ligase (AMP-forming), EC 6.2.1.26
   ATP + CoA + Succinylbenzoate → PPi + AMP + H+ + Succinylbenzoyl-CoA  (cytosol)

4. O-Succinylbenzoyl-CoA 1,4-dihydroxy-2-naphthoate-lyase, EC 4.1.3.36
   Succinylbenzoyl-CoA → CoA + 1-4-Dihydroxy-2-naphthoate  (cytosol)

5. chorismate pyruvate-lyase (4-hydroxybenzoate-forming), EC 4.1.3.40
   Chorismate → Pyruvate + 4-Hydroxybenzoate  (cytosol)

6. all-trans-octaprenyl-diphosphate:4-hydroxybenzoate 3-octaprenyltransferase, EC 2.5.1.-, 2.5.1.39
   4-Hydroxybenzoate + Farnesylfarnesylgeraniol → PPi + H+ + 3-Octaprenyl-4-hydroxybenzoate  (cytosol)

7. 3-octaprenyl-4-hydroxybenzoate carboxy-lyase, EC 4.1.1.-
   H+ + 3-Octaprenyl-4-hydroxybenzoate → CO2 + 2-Octaprenylphenol  (cytosol)

8. S-adenosyl-L-methionine:3-(all-trans-octaprenyl)benzene-1,2-diol 2-O-methyltransferase, EC 2.1.1.222
   S-Adenosyl-L-methionine + 2-Octaprenyl-6-hydroxyphenol → S-Adenosyl-homocysteine + H+ + 2-Octaprenyl-6-methoxyphenol  (cytosol)

9. rxn03397_c0, EC 2.1.1.201
   S-Adenosyl-L-methionine + 2-Octaprenyl-6-methoxy-1,4-benzoquinone → S-Adenosyl-homocysteine + H+ + 2-Octaprenyl-3-methyl-6-methoxy-1,4-benzoquinone  (cytosol)

10. 2-Octaprenyl-3-methyl-6-methoxy-1,4-benzoquinone ,NADPH2:oxygen oxidoreductase, EC 1.14.13.-
   NADPH + O2 + H+ + 2-Octaprenyl-3-methyl-6-methoxy-1,4-benzoquinone → H2O + NADP + 2-Octaprenyl-3-methyl-5-hydroxy-6-methoxy-1,4-benzoquinone  (cytosol)

11. 3-demethylubiquinone-9 3-o-methyltransferase, EC 2.1.1.64
   S-Adenosyl-L-methionine + 2-Octaprenyl-3-methyl-5-hydroxy-6-methoxy-1,4-benzoquinone → S-Adenosyl-homocysteine + H+ + Ubiquinone-8  (cytosol)

12. Chorismate hydroxymutase, EC 5.4.4.2, 5.4.99.6
   Chorismate → Isochorismate  (cytosol)